Metabolite Repair in Escherichia coli (genome 562.13753)
Subsystem of BiGGr 562_13753, a genome-scale metabolic model of Escherichia coli (genome 562.13753). It holds 8 reactions and 2 genes.
The model file names no subsystems; reactions are grouped by the subsystem or pathway that their identifiers have in BiGG, VMH, KEGG or MetaCyc, so a group may be only a fragment of its pathway.

1. NADPHX dehydratase (NADPHXD)
   ADP(3-) + (S)-NADPHX(4-) => adenosine 5'-monophosphate(2-) + hydron + NADPH(4-) + phosphate  (cytosol)
   Genes: MAILLFGJ_00174
   Rhea 32235

2. NADPH hydratase (NADPHHR)
   H2O + NADPH(4-) => (R)-NADPHX(4-)  (cytosol)
   Genes: MAILLFGJ_02326
   Rhea 57368

3. NADPHX epimerase (NADPHXE)
   (R)-NADPHX(4-) <=> (S)-NADPHX(4-)  (cytosol)
   Genes: MAILLFGJ_00174
   Rhea 32227

4. NADPH hydratase (NADPHHS)
   H2O + NADPH(4-) => (S)-NADPHX(4-)  (cytosol)
   Genes: MAILLFGJ_02326
   Rhea 57372

5. NADH hydratase (NADHHR)
   H2O + NADH(2-) => (R)-NADHX(2-)  (cytosol)
   Genes: MAILLFGJ_02326
   Rhea 57360

6. NADHX epimerase (NADHXE)
   (S)-NADHX(2-) <=> (R)-NADHX(2-)  (cytosol)
   Genes: MAILLFGJ_00174
   Rhea 32215

7. NADHX dehydratase (NADHXD)
   ADP(3-) + (S)-NADHX(2-) => adenosine 5'-monophosphate(2-) + hydron + NADH(2-) + phosphate  (cytosol)
   Genes: MAILLFGJ_00174
   Rhea 32223

8. NADH hydratase (NADHHS)
   H2O + NADH(2-) => (S)-NADHX(2-)  (cytosol)
   Genes: MAILLFGJ_02326
   Rhea 57364

Genes: MAILLFGJ_00174, MAILLFGJ_02326